Stickland Reaction in an organism or community that the file does not name
Subsystem of GCF_903181455.1 (pascalaldo/bigg_models_data), a genome-scale metabolic model of an organism or community that the file does not name. It holds 3 reactions and 3 genes.
The model file names no subsystems; reactions are grouped by the subsystem or pathway that their identifiers have in BiGG, VMH, KEGG or MetaCyc, so a group may be only a fragment of its pathway.

- 2-Oxoglutarate + D-Alanine ⇌ D-Glutamate + Pyruvate in the cytosol. D-alanine transaminase (EC 2.6.1.21), encoded by CLOINNGCF_903181455_01135 or CLOINNGCF_903181455_01220.
- (S)-3-Methyl-2-oxopentanoate + CoA + 4 H+ + NAD+ → CO2 + 2-methylbutanoyl-CoA + NADH in the cytosol. OIVD2E, no gene assigned.
- Glycine betaine + Phosphate + Reduced thioredoxin + H+ → Acetyl phosphate + H2O + Trimethylamine + Oxidized thioredoxin in the cytosol. SR5, encoded by CLOINNGCF_903181455_05140.